# Cardiolipin Biosynthesis CL(20:3(11Z,14Z,17Z)/16:0/20:3(11Z,14Z,17Z)/18:4(6Z,9Z,12Z,15Z)) (SMP0681693)

Organism: Rattus norvegicus
Category: Metabolite Pathway / Metabolic

## Summary
Cardiolipin (CL) is an important component of the inner mitochondrial membrane where it constitutes about 20% of the total lipid composition. It is essential for the optimal function of numerous enzymes that are involved in mitochondrial energy metabolism (Wikipedia). Cardiolipin biosynthesis occurs mainly in the mitochondria, but there also exists an alternative synthesis route for CDP-diacylglycerol that takes place in the endoplasmic reticulum. This second route may supplement this pathway. All membrane-localized enzymes are coloured dark green in the image. First, dihydroxyacetone phosphate (or glycerone phosphate) from glycolysis is used by the cytosolic enzyme glycerol-3-phosphate dehydrogenase [NAD(+)] to synthesize sn-glycerol 3-phosphate. Second, the mitochondrial outer membrane enzyme glycerol-3-phosphate acyltransferase esterifies an acyl-group to the sn-1 position of sn-glycerol 3-phosphate to form 1-acyl-sn-glycerol 3-phosphate (lysophosphatidic acid or LPA). Third, the enzyme 1-acyl-sn-glycerol-3-phosphate acyltransferase converts LPA into phosphatidic acid (PA or 1,2-diacyl-sn-glycerol 3-phosphate) by esterifying an acyl-group to the sn-2 position of the glycerol backbone. PA is then transferred to the inner mitochondrial membrane to continue cardiolipin synthesis. Fourth, magnesium-dependent phosphatidate cytidylyltransferase catalyzes the conversion of PA into CDP-diacylglycerol. Fifth, CDP-diacylglycerol--glycerol-3-phosphate 3-phosphatidyltransferase synthesizes phosphatidylglycerophosphate (PGP). Sixth, phosphatidylglycerophosphatase and protein-tyrosine phosphatase dephosphorylates PGP to form phosphatidylglycerol (PG). Last, cardiolipin synthase catalyzes the synthesis of cardiolipin by transferring a phosphatidyl group from a second CDP-diacylglycerol to PG. It requires a divalent metal cation cofactor.

## References
PMID 15057822, PMID 22673903, PMID 15489334, PMID 15632090